Organism: Butyricimonas virosa DSM 23226
Category: Metabolite Pathway / Metabolic
Propagated by homology from SMP0000851

## Summary
E. coli lipid A is synthesized on the cytoplasmic surface of the inner membrane. Starting with either the fructose 6-phosphate produced by glycolysis and pyruvate dehydrogenase or obtained from the interaction with D-fructose interacting with a mannose PTS permease. Fructose 6-phosphate interacts with L-glutamine through a D-fructose-6-phosphate aminotransferase resulting into a L-glutamic acid and a glucosamine 6-phosphate. The latter compound is isomerized through a phosphoglucosamine mutase resulting a glucosamine 1-phosphate. This compound is acetylated, interacting with acetyl-CoA through a bifunctional protein glmU resulting in a Coenzyme A, hydrogen ion and N-acetyl-glucosamine 1-phosphate. The latter interacts with UTP and hydrogen ion through the bifunctional protein glmU resulting in a pyrophosphate and a UDP-N-acetylglucosamine. UDP-N-acetylglucosamine iinteracts with (3R)-3-hydroxymyristoyl-[acp] through an UDP-N-acetylglucosamine acyltransferase resulting in a holo-[acp] and a UDP-3-O[(3R)-3-hydroxymyristoyl]-N-acetyl-alpha-D-glucosamine. The latter continues and reacts with water through UDP-3-O-acyl-N-acetylglucosamine deacetylase resulting in an acetic acid and UDP-3-O-(3-hydroxymyristoyl)-α-D-glucosamine. The latter compound interacts with (3R)-3-hydroxymyristoyl-[acp] through UDP-3-O-(R-3-hydroxymyristoyl)-glucosamine N-acyltransferase releasing a hydrogen ion, a holo-acp and UDP-2-N,3-O-bis[(3R)-3-hydroxytetradecanoyl]-α-D-glucosamine. The latter compound is hydrolase by interacting with water and a UDP-2,3-diacylglucosamine hydrolase resulting in UMP, hydrogen ion and 2,3-bis[(3R)-3-hydroxymyristoyl]-α-D-glucosaminyl 1-phosphate. The latter interacts with a UDP-2-N,3-O-bis[(3R)-3-hydroxytetradecanoyl]-α-D-glucosamine through a lipid A disaccharide synthase resulting in a release of UDP, hydrogen ion and a lipid A disaccharide. The lipid A disaccharide is phosphorylated by an ATP mediated tetraacyldisaccharide 4'-kinase resulting in the release of hydrogen ion and lipid IVA. A D-ribulose 5-phosphate is isomerized with D-arabinose 5-phosphate isomerase 2 resulting in a D-arabinose 5-phosphate. D-arabinose 5-phosphate interacts with water and phosphoenolpyruvic acid through a 3-deoxy-D-manno-octulosonate 8-phosphate synthase resulting in the release of phosphate and 3-deoxy-D-manno-octulosonate 8-phosphate. This compound interacts with water through a 3-deoxy-D-manno-octulosonate 8-phosphate phosphatase thus releasing a phosphate and a 3-deoxy-D-manno-octulosonate. The latter compound interacts with CTP through a 3-deoxy-D-manno-octulosonate cytidylyltransferase resulting in a pyrophosphate and CMP-3-deoxy-α-D-manno-octulosonate. CMP-3-deoxy-α-D-manno-octulosonate and lipid IVA interact with each other through a KDO transferase resulting in CMP, hydrogen ion and alpha-Kdo-(2-->6)-lipid IVA. The latter compound reacts with CMP-3-deoxy-α-D-manno-octulosonate through a KDO transferase resulting in a CMP, hydrogen ion, and a a-Kdo-(2->4)-a-Kdo-(2->6)-lipid IVA. The latter compound can either react with a palmitoleoyl-acp through a palmitoleoyl acyltransferase resulting in the release of a holo-acyl carriere protein and a Kdo2-palmitoleoyl-lipid IVa which in turn reacts with a myristoyl-acp through a myristoyl-acp dependent acyltransferase resulting in a release of a holo-acp and a Kdo2-lipid A, cold adapted, or it can interact with a dodecanoyl-[acp] lauroyl acyltransferase resulting in a holo-[acp] and a (KDO)2-(lauroyl)-lipid IVA. The latter compound reacts with a myristoyl-[acp] through a myristoyl-acyl carrier protein (ACP)-dependent acyltransferase resulting in a holo-[acp], (KDO)2-lipid A. The latter compound reacts with ADP-L-glycero-beta-D-manno-heptose through ADP-heptose:LPS heptosyltransferase I resulting hydrogen ion, ADP, heptosyl-KDO2-lipid A. The latter compound interacts with ADP-L-glycero-beta-D-manno-heptose through ADP-heptose:LPS heptosyltransferase II resulting in ADP, hydrogen ion and (heptosyl)2-Kdo2-lipid A. The latter compound UDP-glucose interacts with (heptosyl)2-Kdo2-lipid A resulting in UDP, hydrogen ion and glucosyl-(heptosyl)2-Kdo2-lipid A. Glucosyl-(heptosyl)2-Kdo2-lipid A (Escherichia coli) is phosphorylated through an ATP-mediated lipopolysaccharide core heptose (I) kinase resulting in ADP, hydrogen ion and glucosyl-(heptosyl)2-Kdo2-lipid A-phosphate. The latter compound interacts with ADP-L-glycero-beta-D-manno-heptose through a lipopolysaccharide core heptosyl transferase III resulting in ADP, hydrogen ion, and glucosyl-(heptosyl)3-Kdo2-lipid A-phosphate. The latter compound is phosphorylated through an ATP-driven lipopolysaccharide core heptose (II) kinase resulting in ADP, hydrogen ion and glucosyl-(heptosyl)3-Kdo2-lipid A-bisphosphate. The latter compound interacts with UDP-alpha-D-galactose through a UDP-D-galactose:(glucosyl)lipopolysaccharide-1,6-D-galactosyltransferase resulting in a UDP, a hydrogen ion and a galactosyl-glucosyl-(heptosyl)3-Kdo2-lipid A-bisphosphate. The latter compound interacts with UDP-glucose through a (glucosyl)LPS α-1,3-glucosyltransferase resulting in a hydrogen ion, a UDP and galactosyl-(glucosyl)2-(heptosyl)3-Kdo2-lipid A-bisphosphate. This compound then interacts with UDP-glucose through a UDP-glucose:(glucosyl)LPS α-1,2-glucosyltransferase resulting in UDP, a hydrogen ion and galactosyl-(glucosyl)3-(heptosyl)3-Kdo2-lipid A-bisphosphate. This compound then interacts with ADP-L-glycero-beta-D-manno-heptose through a lipopolysaccharide core biosynthesis; heptosyl transferase IV; probably hexose transferase resulting in a Lipid A-core. A lipid A-core is then exported into the periplasmic space by a lipopolysaccharide ABC transporter. The lipid A-core is then flipped to the outer surface of the inner membrane by the ATP-binding cassette (ABC) transporter, MsbA. An additional integral membrane protein, YhjD, has recently been implicated in LPS export across the IM. The smallest LPS derivative that supports viability in E. coli is lipid IVA. However, it requires mutations in either MsbA or YhjD, to suppress the normally lethal consequence of an incomplete lipid A . Recent studies with deletion mutants implicate the periplasmic protein LptA, the cytosolic protein LptB, and the IM proteins LptC, LptF, and LptG in the subsequent transport of nascent LPS to the outer membrane (OM), where the LptD/LptE complex flips LPS to the outer surface.

Pathway: Lipopolysaccharide Biosynthesis (SMP0644804)